tetrahydrofolate biosynthesis in an organism or community that the file does not name
Subsystem of akk_GCF_023516715.1 (Zhangjyfree/fast-mic-manuscript), a genome-scale metabolic model of an organism or community that the file does not name. It holds 10 reactions and 3 genes.

reaction | equation | compartment | EC | gene rule | PMID
10-Formyltetrahydrofolate:L-glutamate ligase (ADP-forming) | ATP + L-Glutamate + 10-Formyltetrahydrofolate → Phosphate + H+ + ADP + 10-Formyl-THF-L-glutamate | cytosol | 6.3.2.12 | NZ_JAMGSI010000002_1_356 | -
2-amino-4-hydroxy-6-hydroxymethyl-7,8-dihydropteridine:4-aminobenzoate 2-amino-4-hydroxydihydropteridine-6-methenyltransferase | ABEE + 6-hydroxymethyl dihydropterin → H2O + Dihydropteroate | cytosol | 2.5.1.15 | NZ_JAMGSI010000001_1_78 | -
7,8-dihydropteroate:L-glutamate ligase (ADP-forming) | ATP + L-Glutamate + Dihydropteroate → Phosphate + H+ + ADP + Dihydrofolate | cytosol | 6.3.2.12 | NZ_JAMGSI010000002_1_356 | -
5,6,7,8-Tetrahydrofolate:NAD+ oxidoreductase | NAD + Tetrahydrofolate ⇌ H+ + NADH + Dihydrofolate | cytosol | 1.5.1.3 | NZ_JAMGSI010000001_1_751 | -
5,6,7,8-Tetrahydrofolate:NADP+ oxidoreductase | NADP + Tetrahydrofolate ⇌ H+ + NADPH + Dihydrofolate | cytosol | 1.5.1.3 | NZ_JAMGSI010000001_1_751 | -
Dihydrofolate:NAD+ oxidoreductase | NAD + Dihydrofolate ⇌ H+ + NADH + Folate | cytosol | 1.5.1.3 | NZ_JAMGSI010000001_1_751 | -
Dihydrofolate:NADP+ oxidoreductase | H+ + NADPH + Folate → NADP + Dihydrofolate | cytosol | 1.5.1.3 | NZ_JAMGSI010000001_1_751 | -
5,6,7,8-tetrahydrofolate:NADP+ oxidoreductase | 2 H+ + 2 NADPH + Folate → 2 NADP + Tetrahydrofolate | cytosol | 1.5.1.3 | NZ_JAMGSI010000001_1_751 | -
5,6,7,8-Tetrahydrofolate:NAD+ oxidoreductase | 2 H+ + 2 NADH + Folate → 2 NAD + Tetrahydrofolate | cytosol | 1.5.1.3 | NZ_JAMGSI010000001_1_751 | -
2-amino-4-hydroxy-6-hydroxymethyl-7,8-dihydropteridine-diphosphate:4-aminobenzoate 2-amino-4-hydroxydihydropteridine-6-methenyltransferase | ABEE + 2-Amino-4-hydroxy-6-hydroxymethyl-7-8-dihydropteridinediphosphate → PPi + H+ + Dihydropteroate | cytosol | 2.5.1.15 | NZ_JAMGSI010000001_1_78 | -

Genes: NZ_JAMGSI010000001_1_751, NZ_JAMGSI010000002_1_356, NZ_JAMGSI010000001_1_78